# Riboflavin metabolism - Klebsiella pneumoniae subsp. pneumoniae 1084 (serotype K1)
KEGG pathway kpp00740
Organism: Klebsiella pneumoniae subsp. pneumoniae 1084 (serotype K1) (Prokaryotes > Bacteria > Enterobacteria > Klebsiella)
Projected from a reference pathway through KEGG orthologs, so not all of it need apply to this organism.
Class: Metabolism > Metabolism of cofactors and vitamins

Riboflavin biosynthesis, plants and bacteria, GTP => riboflavin/FMN/FAD (module M00125, complete in this genome):
1) GTP => 2,5-Diamino-6-(5-phospho-D-ribosylamino)pyrimidin-4(3H)-one. GTP + 4 H2O <=> Formate + 2,5-Diamino-6-(5-phospho-D-ribosylamino)pyrimidin-4(3H)-one + 2 Orthophosphate (R00425, EC 3.5.4.25). Catalysed by GTP cyclohydrolase II: A79E_2907.
2) 2,5-Diamino-6-(5-phospho-D-ribosylamino)pyrimidin-4(3H)-one => 5-Amino-6-(5'-phosphoribosylamino)uracil. 2,5-Diamino-6-(5-phospho-D-ribosylamino)pyrimidin-4(3H)-one + H2O <=> 5-Amino-6-(5'-phosphoribosylamino)uracil + Ammonia (R03459, EC 3.5.4.26). Catalysed by diaminohydroxyphosphoribosylaminopyrimidine deaminase / 5-amino-6-(5-phosphoribosylamino)uracil reductase: A79E_3918.
3) 5-Amino-6-(5'-phosphoribosylamino)uracil => 5-Amino-6-(5'-phospho-D-ribitylamino)uracil. 5-Amino-6-(5'-phospho-D-ribitylamino)uracil + NADP+ <=> 5-Amino-6-(5'-phosphoribosylamino)uracil + NADPH + H+ (R03458, EC 1.1.1.193). Catalysed by diaminohydroxyphosphoribosylaminopyrimidine deaminase / 5-amino-6-(5-phosphoribosylamino)uracil reductase: A79E_3918.
4) 5-Amino-6-(5'-phospho-D-ribitylamino)uracil => 5-Amino-6-(1-D-ribitylamino)uracil. 5-Amino-6-(5'-phospho-D-ribitylamino)uracil + H2O <=> 5-Amino-6-(1-D-ribitylamino)uracil + Orthophosphate (R07280, EC 3.1.3.104). Catalysed by FMN hydrolase / 5-amino-6-(5-phospho-D-ribitylamino)uracil phosphatase: A79E_3364; FMN hydrolase / 5-amino-6-(5-phospho-D-ribitylamino)uracil phosphatase: A79E_4876.
5) New starting compound: D-Ribulose 5-phosphate => L-3,4-Dihydroxybutan-2-one 4-phosphate. D-Ribulose 5-phosphate <=> L-3,4-Dihydroxybutan-2-one 4-phosphate + Formate (R07281, EC 4.1.99.12). Catalysed by 3,4-dihydroxy 2-butanone 4-phosphate synthase: A79E_0668.
6) 5-Amino-6-(1-D-ribitylamino)uracil + L-3,4-Dihydroxybutan-2-one 4-phosphate => 6,7-Dimethyl-8-(D-ribityl)lumazine. 5-Amino-6-(1-D-ribitylamino)uracil + L-3,4-Dihydroxybutan-2-one 4-phosphate <=> 6,7-Dimethyl-8-(D-ribityl)lumazine + 2 H2O + Orthophosphate (R04457, EC 2.5.1.78). Catalysed by 6,7-dimethyl-8-ribityllumazine synthase: A79E_3917.
7) 6,7-Dimethyl-8-(D-ribityl)lumazine => Riboflavin. 2 6,7-Dimethyl-8-(D-ribityl)lumazine <=> Riboflavin + 5-Amino-6-(1-D-ribitylamino)uracil (R00066, EC 2.5.1.9). Catalysed by riboflavin synthase: A79E_2248.
8) Riboflavin => FMN. ATP + Riboflavin <=> ADP + FMN (R00549, EC 2.7.1.26). Catalysed by riboflavin kinase / FMN adenylyltransferase: A79E_4271.
9) FMN => FAD. ATP + FMN <=> Diphosphate + FAD (R00161, EC 2.7.7.2). Catalysed by riboflavin kinase / FMN adenylyltransferase: A79E_4271.

Further reactions:
FMN => Riboflavin. FMN + H2O <=> Riboflavin + Orthophosphate (R00548, EC 3.1.3.102, 3.1.3.2). Catalysed by 4-phytase / acid phosphatase: A79E_3612; acid phosphatase (class B): A79E_4748; acid phosphatase (class A): A79E_2981; FMN hydrolase / 5-amino-6-(5-phospho-D-ribitylamino)uracil phosphatase: A79E_3364; FMN hydrolase / 5-amino-6-(5-phospho-D-ribitylamino)uracil phosphatase: A79E_4876.
Riboflavin => Reduced riboflavin. Reduced riboflavin + NADP+ <=> Riboflavin + NADPH + H+ (R05707, EC 1.5.1.41). Catalysed by NAD(P)H-flavin reductase: A79E_4849.
FMN => Reduced FMN. Reduced FMN + NAD+ <=> FMN + NADH + H+ (R05705, EC 1.5.1.36, 1.5.1.41). Catalysed by flavin reductase (NADH): A79E_4373; NAD(P)H-flavin reductase: A79E_4849.
Dimethylallyl phosphate + Reduced FMN => Prenylated FMNH2. Dimethylallyl phosphate + Reduced FMN <=> Prenylated FMNH2 + Orthophosphate (R11225, EC 2.5.1.129). Catalysed by flavin prenyltransferase: A79E_1399.
FMN => Reduced FMN. Reduced FMN + NADP+ <=> FMN + NADPH + H+ (R05706, EC 1.5.1.38). Catalysed by FMN reductase: A79E_3268, A79E_1143.
Riboflavin => Reduced riboflavin. Reduced riboflavin + NAD+ <=> Riboflavin + NADH + H+ (R09750, EC 1.5.1.36, 1.5.1.41). Catalysed by flavin reductase (NADH): A79E_4373; NAD(P)H-flavin reductase: A79E_4849.
FAD => FADH2. FADH2 + NAD+ <=> FAD + NADH + H+ (R09748, EC 1.5.1.36). Catalysed by flavin reductase (NADH): A79E_4373.
Dimethylallyl diphosphate => Dimethylallyl phosphate. Dimethylallyl diphosphate + H2O <=> Dimethylallyl phosphate + Orthophosphate (R12896, EC 3.6.1.-). Catalysed by ADP-ribose diphosphatase: A79E_0674, A79E_0081; phosphatase NudJ: A79E_3086.
Prenol => Dimethylallyl phosphate. Prenol + ATP <=> Dimethylallyl phosphate + ADP (R12897, EC 2.7.1.-). Catalysed by hydroxyethylthiazole kinase: A79E_1556.

Other genes on the map:
A79E_1000: Hydroxyaromatic non-oxidative decarboxylase protein

Modules complete in this genome:
Riboflavin biosynthesis, plants and bacteria, GTP => riboflavin/FMN/FAD (M00125)
